One subsystem of gapfilled_cpd15432_c0 (C-CoMP-STC/GEM-mit1002), a genome-scale metabolic model of an organism or community that the file does not name: 25 reactions and 33 genes.
The model file names no subsystems; reactions are grouped by the subsystem or pathway that their identifiers have in BiGG, VMH, KEGG or MetaCyc, so a group may be only a fragment of its pathway.

reaction | equation | compartment | EC | gene rule | PMID
ATP:L-aspartate 4-phosphotransferase | ATP + L-Aspartate ⇌ ADP + 4-Phospho-L-aspartate | cytosol | 2.7.2.4 | 756 or 2982 | -
L-Aspartate-4-semialdehyde:NADP+ oxidoreductase (phosphorylating) | NADPH + H+ + 4-Phospho-L-aspartate → NADP + Phosphate + L-Aspartate4-semialdehyde | cytosol | 1.2.1.11 | 2446 or 1308 | -
L-Homoserine:NAD+ oxidoreductase | NAD + L-Homoserine ⇌ NADH + H+ + L-Aspartate4-semialdehyde | cytosol | 1.1.1.3 | 2982 | -
L-Homoserine:NADP+ oxidoreductase | NADP + L-Homoserine ⇌ NADPH + H+ + L-Aspartate4-semialdehyde | cytosol | 1.1.1.3 | 2982 | -
Aminoacetone:oxygen oxidoreductase(deaminating)(flavin-containing) | H2O + O2 + Aminoacetone → NH3 + H2O2 + 2-Oxopropanal | cytosol | 1.4.3.21, 1.4.3.4 | 2596 | -
ATP:L-homoserine O-phosphotransferase | ATP + L-Homoserine → ADP + H+ + O-Phospho-L-homoserine | cytosol | 2.7.1.39 | 2981 | -
O-phospho-L-homoserine phosphate-lyase (adding water;L-threonine-forming) | H2O + O-Phospho-L-homoserine → Phosphate + L-Threonine | cytosol | 4.2.3.1, 4.2.99.2 | 2980 | -
L-threonine ammonia-lyase (2-oxobutanoate-forming) | L-Threonine → NH3 + 2-Oxobutyrate | cytosol | 4.3.1.19 | 3919 | -
L-Threonine:NAD+ oxidoreductase | NAD + L-Threonine ⇌ NADH + H+ + L-2-Amino-acetoacetate | cytosol | 1.1.1.103 | 60 | -
O-phospho-L-serine phosphohydrolase | H2O + phosphoserine → Phosphate + L-Serine | cytosol | 3.1.3.3 | 2618 | -
L-serine ammonia-lyase | L-Serine → NH3 + Pyruvate | cytosol | 4.2.1.13, 4.3.1.17, 4.3.1.19 | (1927 and 1927) or 3333 or 3919 | -
L-Serine:pyruvate aminotransferase | Pyruvate + L-Serine ⇌ L-Alanine + Hydroxypyruvate | cytosol | 2.6.1.51 | 1940 or 1527 | -
5,10-Methylenetetrahydrofolate:glycine hydroxymethyltransferase | H2O + Glycine + 5-10-Methylenetetrahydrofolate ⇌ L-Serine + Tetrahydrofolate | cytosol | 2.1.2.1 | 536 or 2612 | -
L-serine hydro-lyase [adding 1-C-(indol-3-yl)glycerol 3-phosphate; L-tryptophan and glyceraldehyde-3-phosphate-forming] | L-Serine + Indoleglycerol phosphate → H2O + L-Tryptophan + Glyceraldehyde3-phosphate | cytosol | 4.2.1.20 | 1373 and 1372 | -
L-serine hydro-lyase (adding homocysteine; L-cystathionine-forming) | L-Serine + Homocysteine ⇌ H2O + (2R)-2-azaniumyl-4-{[(2R)-2-azaniumyl-2-carboxylatoethyl]sulfanyl}butanoate | cytosol | 4.2.1.22 | - | -
S-aminomethyldihydrolipoylprotein:(6S)-tetrahydrofolate aminomethyltransferase (ammonia-forming) | Tetrahydrofolate + S-Aminomethyldihydrolipoylprotein → NH3 + 5-10-Methylenetetrahydrofolate + Dihydrolipolprotein | cytosol | 2.1.2.10 | 2871 and 2872 | -
glycine:lipoylprotein oxidoreductase (decarboxylating and acceptor-aminomethylating) | Glycine + H+ + Lipoylprotein → CO2 + S-Aminomethyldihydrolipoylprotein | cytosol | 1.4.4.2 | 2870 | -
3-Phospho-D-glycerate:NAD+ 2-oxidoreductase | NAD + 3-Phosphoglycerate ⇌ NADH + H+ + 3-Phosphonooxypyruvate | cytosol | 1.1.1.95 | 2890 or 3933 or 3054 | -
3-Phosphoserine:2-oxoglutarate aminotransferase | 2-Oxoglutarate + phosphoserine ⇌ L-Glutamate + 3-Phosphonooxypyruvate | cytosol | 2.6.1.52 | 2107 | -
Glycine:2-oxoglutarate aminotransferase | 2-Oxoglutarate + Glycine ⇌ L-Glutamate + Glyoxalate | cytosol | 2.6.1.4, 2.6.1.44 | - | -
choline dehydrogenase | NAD + Choline ⇌ NADH + H+ + Betaine aldehyde | cytosol | 1.1.1.1 | 2808 or 616 or 1394 or 3149 or 358 or 1446 | -
p-cumic alcohol:NAD+ oxidoreductase | H2O + NAD + Betaine aldehyde → NADH + 2 H+ + BET | cytosol | 1.2.1.8 | 2807 | -
p-Cumic alcohol:NADP+ oxidoreductase | H2O + NADP + Betaine aldehyde → NADPH + 2 H+ + BET | cytosol | 1.2.1.8 | 2807 | -
Acetyl-CoA:glycine C-acetyltransferase | Acetyl-CoA + Glycine → CoA + L-2-Amino-acetoacetate | cytosol | 2.3.1.29 | 59 | -
glycine:oxygen oxidoreductase (deaminating) | H2O + O2 + Glycine → NH3 + H2O2 + Glyoxalate | cytosol | 1.4.3.19, 1.4.3.2, 1.4.3.3 | - | -

Genes: 2807, 1927, 3333, 3919, 756, 2982, 536, 2612, 2596, 2446, 1308, 1940, 1527, 2981, 2618, 2980, 2870, 2890, 3933, 3054, 2871, 2872, 60, 2808, 616, 1394, 3149, 358, 1446, 1373, 1372, 59, 2107

Subsystem: Glycine, serine and threonine metabolism